SRR9205872.asm1 (Gibbons-Lab/2021_microbiome_course_data): Energy Production and Conversion
Organism: an organism or community that the file does not name
4 reactions and 3 genes.
The model file names no subsystems; reactions are grouped by the subsystem or pathway that their identifiers have in BiGG, VMH, KEGG or MetaCyc, so a group may be only a fragment of its pathway.

- Isocitrate + NADP+ ⇌ H+ + NADPH + Oxalosuccinate in the cytosol. Isocitrate:NADP+ oxidoreductase (decarboxylating), encoded by k141_790_21.
- H+ + Oxalosuccinate → 2-Oxoglutarate + CO2 in the cytosol. Oxalosuccinate carboxy-lyase (2-oxoglutarate-forming), encoded by k141_790_21.
- ATP + Sedoheptulose 7-phosphate → ADP + Sedoheptulose 1,7-bisphosphate + H+ in the cytosol. Phosphofructokinase (s7p), encoded by k141_790_16.
- FAD + 2 H+ + Menaquinone 7 + Succinate → FADH2 + Fumarate + Menaquinol 7 in the cytosol. Succinate dehydrogenase dehydrogenase (menaquinone 8 as acceptor), encoded by k141_1185_145.

Genes: k141_790_21, k141_790_16, k141_1185_145